Fatty acid biosynthesis - Chlamydia trachomatis E/150
KEGG pathway ctk00061
Organism: Chlamydia trachomatis E/150 (Prokaryotes > Bacteria > Chlamydiota > Chlamydia)
The steps and any description are KEGG's general ones. This genome's genes are matched to them by orthology.
Class: Metabolism > Lipid metabolism

## Fatty acid biosynthesis, elongation (module M00083, complete in this genome)
(1) Acetyl-[acyl-carrier protein] + Malonyl-[acyl-carrier protein] => Acetoacetyl-[acp]. Acetyl-[acyl-carrier protein] + Malonyl-[acyl-carrier protein] <=> Acetoacetyl-[acp] + CO2 + Acyl-carrier protein (R04355, EC 2.3.1.179). Catalysed by 3-oxoacyl-[acyl-carrier-protein] synthase II: E150_04105.
(2) Acetoacetyl-[acp] <=> (3R)-3-Hydroxybutanoyl-[acyl-carrier protein]. (3R)-3-Hydroxybutanoyl-[acyl-carrier protein] + NADP+ <=> Acetoacetyl-[acp] + NADPH + H+ (R04533, EC 1.1.1.100). Catalysed by 3-oxoacyl-[acyl-carrier protein] reductase: fabG (E150_01230).
(3) (3R)-3-Hydroxybutanoyl-[acyl-carrier protein] <=> But-2-enoyl-[acyl-carrier protein]. (3R)-3-Hydroxybutanoyl-[acyl-carrier protein] <=> But-2-enoyl-[acyl-carrier protein] + H2O (R04428, EC 4.2.1.59). Catalysed by 3-hydroxyacyl-[acyl-carrier-protein] dehydratase: fabZ (E150_02815).
(4) But-2-enoyl-[acyl-carrier protein] <=> Butyryl-[acp]. Butyryl-[acp] + NAD+ <=> But-2-enoyl-[acyl-carrier protein] + NADH + H+ (R04429, EC 1.3.1.9). Catalysed by enoyl-[acyl-carrier protein] reductase I: E150_00550. Alternatively: Butyryl-[acp] + NADP+ <=> But-2-enoyl-[acyl-carrier protein] + NADPH + H+ (R04430, EC 1.3.1.10). Catalysed by enoyl-[acyl-carrier protein] reductase I: E150_00550.
(5) Butyryl-[acp] + Malonyl-[acyl-carrier protein] => 3-Oxohexanoyl-[acp]. Butyryl-[acp] + Malonyl-[acyl-carrier protein] <=> 3-Oxohexanoyl-[acp] + CO2 + Acyl-carrier protein (R04952, EC 2.3.1.179). Catalysed by 3-oxoacyl-[acyl-carrier-protein] synthase II: E150_04105.
(6) 3-Oxohexanoyl-[acp] <=> (3R)-3-Hydroxyhexanoyl-[acyl-carrier protein]. (3R)-3-Hydroxyhexanoyl-[acyl-carrier protein] + NADP+ <=> 3-Oxohexanoyl-[acp] + NADPH + H+ (R04953, EC 1.1.1.100). Catalysed by 3-oxoacyl-[acyl-carrier protein] reductase: fabG.
(7) (3R)-3-Hydroxyhexanoyl-[acyl-carrier protein] <=> trans-Hex-2-enoyl-[acp]. (3R)-3-Hydroxyhexanoyl-[acyl-carrier protein] <=> trans-Hex-2-enoyl-[acp] + H2O (R04954, EC 4.2.1.59). Catalysed by 3-hydroxyacyl-[acyl-carrier-protein] dehydratase: fabZ.
(8) trans-Hex-2-enoyl-[acp] <=> Hexanoyl-[acp]. Hexanoyl-[acp] + NAD+ <=> trans-Hex-2-enoyl-[acp] + NADH + H+ (R04955, EC 1.3.1.9). Catalysed by enoyl-[acyl-carrier protein] reductase I: E150_00550. Alternatively: Hexanoyl-[acp] + NADP+ <=> trans-Hex-2-enoyl-[acp] + NADPH + H+ (R04956, EC 1.3.1.10). Catalysed by enoyl-[acyl-carrier protein] reductase I: E150_00550.
(9) Hexanoyl-[acp] + Malonyl-[acyl-carrier protein] => 3-Oxooctanoyl-[acp]. Hexanoyl-[acp] + Malonyl-[acyl-carrier protein] <=> 3-Oxooctanoyl-[acp] + CO2 + Acyl-carrier protein (R04957, EC 2.3.1.179). Catalysed by 3-oxoacyl-[acyl-carrier-protein] synthase II: E150_04105.
(10) 3-Oxooctanoyl-[acp] <=> (3R)-3-Hydroxyoctanoyl-[acyl-carrier protein]. (3R)-3-Hydroxyoctanoyl-[acyl-carrier protein] + NADP+ <=> 3-Oxooctanoyl-[acp] + NADPH + H+ (R04536, EC 1.1.1.100). Catalysed by 3-oxoacyl-[acyl-carrier protein] reductase: fabG.
(11) (3R)-3-Hydroxyoctanoyl-[acyl-carrier protein] <=> trans-Oct-2-enoyl-[acp]. (3R)-3-Hydroxyoctanoyl-[acyl-carrier protein] <=> trans-Oct-2-enoyl-[acp] + H2O (R04537, EC 4.2.1.59). Catalysed by 3-hydroxyacyl-[acyl-carrier-protein] dehydratase: fabZ.
(12) trans-Oct-2-enoyl-[acp] <=> Octanoyl-[acp]. Octanoyl-[acp] + NAD+ <=> trans-Oct-2-enoyl-[acp] + NADH + H+ (R04958, EC 1.3.1.9). Catalysed by enoyl-[acyl-carrier protein] reductase I: E150_00550. Alternatively: Octanoyl-[acp] + NADP+ <=> trans-Oct-2-enoyl-[acp] + NADPH + H+ (R04959, EC 1.3.1.10). Catalysed by enoyl-[acyl-carrier protein] reductase I: E150_00550.
(13) Octanoyl-[acp] + Malonyl-[acyl-carrier protein] => 3-Oxodecanoyl-[acp]. Octanoyl-[acp] + Malonyl-[acyl-carrier protein] <=> 3-Oxodecanoyl-[acp] + CO2 + Acyl-carrier protein (R04960, EC 2.3.1.179). Catalysed by 3-oxoacyl-[acyl-carrier-protein] synthase II: E150_04105.
(14) 3-Oxodecanoyl-[acp] <=> (3R)-3-Hydroxydecanoyl-[acyl-carrier protein]. (3R)-3-Hydroxydecanoyl-[acyl-carrier protein] + NADP+ <=> 3-Oxodecanoyl-[acp] + NADPH (R04534, EC 1.1.1.100). Catalysed by 3-oxoacyl-[acyl-carrier protein] reductase: fabG.
(15) (3R)-3-Hydroxydecanoyl-[acyl-carrier protein] <=> trans-Dec-2-enoyl-[acp]. (3R)-3-Hydroxydecanoyl-[acyl-carrier protein] <=> trans-Dec-2-enoyl-[acp] + H2O (R04535, EC 4.2.1.59). Catalysed by 3-hydroxyacyl-[acyl-carrier-protein] dehydratase: fabZ.
(16) trans-Dec-2-enoyl-[acp] <=> Decanoyl-[acp]. Decanoyl-[acp] + NAD+ <=> trans-Dec-2-enoyl-[acp] + NADH + H+ (R04961, EC 1.3.1.9). Catalysed by enoyl-[acyl-carrier protein] reductase I: E150_00550. Alternatively: Decanoyl-[acp] + NADP+ <=> trans-Dec-2-enoyl-[acp] + NADPH + H+ (R04962, EC 1.3.1.10). Catalysed by enoyl-[acyl-carrier protein] reductase I: E150_00550.
(17) Decanoyl-[acp] + Malonyl-[acyl-carrier protein] => 3-Oxododecanoyl-[acp]. Decanoyl-[acp] + Malonyl-[acyl-carrier protein] <=> 3-Oxododecanoyl-[acp] + CO2 + Acyl-carrier protein (R04963, EC 2.3.1.179). Catalysed by 3-oxoacyl-[acyl-carrier-protein] synthase II: E150_04105.
(18) 3-Oxododecanoyl-[acp] <=> (3R)-3-Hydroxydodecanoyl-[acyl-carrier protein]. (3R)-3-Hydroxydodecanoyl-[acyl-carrier protein] + NADP+ <=> 3-Oxododecanoyl-[acp] + NADPH + H+ (R04964, EC 1.1.1.100). Catalysed by 3-oxoacyl-[acyl-carrier protein] reductase: fabG.
(19) (3R)-3-Hydroxydodecanoyl-[acyl-carrier protein] <=> trans-Dodec-2-enoyl-[acp]. (3R)-3-Hydroxydodecanoyl-[acyl-carrier protein] <=> trans-Dodec-2-enoyl-[acp] + H2O (R04965, EC 4.2.1.59). Catalysed by 3-hydroxyacyl-[acyl-carrier-protein] dehydratase: fabZ.
(20) trans-Dodec-2-enoyl-[acp] <=> Dodecanoyl-[acyl-carrier protein]. Dodecanoyl-[acyl-carrier protein] + NAD+ <=> trans-Dodec-2-enoyl-[acp] + NADH + H+ (R04724, EC 1.3.1.9). Catalysed by enoyl-[acyl-carrier protein] reductase I: E150_00550. Alternatively: Dodecanoyl-[acyl-carrier protein] + NADP+ <=> trans-Dodec-2-enoyl-[acp] + NADPH + H+ (R04725, EC 1.3.1.10). Catalysed by enoyl-[acyl-carrier protein] reductase I: E150_00550.
(21) Dodecanoyl-[acyl-carrier protein] + Malonyl-[acyl-carrier protein] => 3-Oxotetradecanoyl-[acp]. Dodecanoyl-[acyl-carrier protein] + Malonyl-[acyl-carrier protein] <=> 3-Oxotetradecanoyl-[acp] + CO2 + Acyl-carrier protein (R04726, EC 2.3.1.179). Catalysed by 3-oxoacyl-[acyl-carrier-protein] synthase II: E150_04105.
(22) 3-Oxotetradecanoyl-[acp] <=> (3R)-3-Hydroxytetradecanoyl-[acyl-carrier protein]. (3R)-3-Hydroxytetradecanoyl-[acyl-carrier protein] + NADP+ <=> 3-Oxotetradecanoyl-[acp] + NADPH + H+ (R04566, EC 1.1.1.100). Catalysed by 3-oxoacyl-[acyl-carrier protein] reductase: fabG.
(23) (3R)-3-Hydroxytetradecanoyl-[acyl-carrier protein] <=> trans-Tetradec-2-enoyl-[acp]. (3R)-3-Hydroxytetradecanoyl-[acyl-carrier protein] <=> trans-Tetradec-2-enoyl-[acp] + H2O (R04568, EC 4.2.1.59). Catalysed by 3-hydroxyacyl-[acyl-carrier-protein] dehydratase: fabZ.
(24) trans-Tetradec-2-enoyl-[acp] <=> Tetradecanoyl-[acp]. Tetradecanoyl-[acp] + NAD+ <=> trans-Tetradec-2-enoyl-[acp] + NADH + H+ (R04966, EC 1.3.1.9). Catalysed by enoyl-[acyl-carrier protein] reductase I: E150_00550. Alternatively: Tetradecanoyl-[acp] + NADP+ <=> trans-Tetradec-2-enoyl-[acp] + NADPH + H+ (R04967, EC 1.3.1.10). Catalysed by enoyl-[acyl-carrier protein] reductase I: E150_00550.
(25) Tetradecanoyl-[acp] + Malonyl-[acyl-carrier protein] => 3-Oxohexadecanoyl-[acp]. Tetradecanoyl-[acp] + Malonyl-[acyl-carrier protein] <=> 3-Oxohexadecanoyl-[acp] + CO2 + Acyl-carrier protein (R04968, EC 2.3.1.179). Catalysed by 3-oxoacyl-[acyl-carrier-protein] synthase II: E150_04105.
(26) 3-Oxohexadecanoyl-[acp] <=> (3R)-3-Hydroxypalmitoyl-[acyl-carrier protein]. (3R)-3-Hydroxypalmitoyl-[acyl-carrier protein] + NADP+ <=> 3-Oxohexadecanoyl-[acp] + NADPH + H+ (R04543, EC 1.1.1.100). Catalysed by 3-oxoacyl-[acyl-carrier protein] reductase: fabG.
(27) (3R)-3-Hydroxypalmitoyl-[acyl-carrier protein] <=> trans-Hexadec-2-enoyl-[acp]. (3R)-3-Hydroxypalmitoyl-[acyl-carrier protein] <=> trans-Hexadec-2-enoyl-[acp] + H2O (R04544, EC 4.2.1.59). Catalysed by 3-hydroxyacyl-[acyl-carrier-protein] dehydratase: fabZ.
(28) trans-Hexadec-2-enoyl-[acp] <=> Hexadecanoyl-[acp]. Hexadecanoyl-[acp] + NAD+ <=> trans-Hexadec-2-enoyl-[acp] + NADH + H+ (R04969, EC 1.3.1.9). Catalysed by enoyl-[acyl-carrier protein] reductase I: E150_00550. Alternatively: Hexadecanoyl-[acp] + NADP+ <=> trans-Hexadec-2-enoyl-[acp] + NADPH + H+ (R04970, EC 1.3.1.10). Catalysed by enoyl-[acyl-carrier protein] reductase I: E150_00550.

## Fatty acid biosynthesis, initiation (module M00082, complete in this genome)
(1) Acetyl-CoA <=> Malonyl-CoA. ATP + Acetyl-CoA + HCO3- <=> ADP + Orthophosphate + Malonyl-CoA (R00742, EC 6.4.1.2). Catalysed by acetyl-CoA carboxylase, biotin carboxylase subunit: E150_00655; acetyl-CoA carboxylase carboxyl transferase subunit alpha: E150_01380; acetyl-CoA carboxylase carboxyl transferase subunit beta: E150_01525; acetyl-CoA carboxylase biotin carboxyl carrier protein: E150_00650.
(2) Malonyl-CoA => Malonyl-[acyl-carrier protein]. Malonyl-CoA + Acyl-carrier protein <=> CoA + Malonyl-[acyl-carrier protein] (R01626, EC 2.3.1.39). Catalysed by [acyl-carrier-protein] S-malonyltransferase: E150_01235.
(3) From the substrate of step 1: Acetyl-CoA => Acetyl-[acyl-carrier protein]. Reaction R01624. No gene is listed for this step.
(4) Acetyl-[acyl-carrier protein] + Malonyl-[acyl-carrier protein] => Acetoacetyl-[acp]. Reaction R04355 (E150_04105), as in step 1 of module M00083.
* Alternative to steps 3-4: Acetyl-CoA + Malonyl-[acyl-carrier protein] => Acetoacetyl-[acp]. Acetyl-CoA + Malonyl-[acyl-carrier protein] <=> Acetoacetyl-[acp] + CoA + CO2 (R10707, EC 2.3.1.180). Catalysed by 3-oxoacyl-[acyl-carrier-protein] synthase III: E150_01240.

## Further reactions
* Acyl-[acyl-carrier protein] + Malonyl-[acyl-carrier protein] => 3-Oxoacyl-[acyl-carrier protein]. Acyl-[acyl-carrier protein] + Malonyl-[acyl-carrier protein] <=> 3-Oxoacyl-[acyl-carrier protein] + CO2 + Acyl-carrier protein (R02768, EC 2.3.1.179). Catalysed by 3-oxoacyl-[acyl-carrier-protein] synthase II: E150_04105.
* 3-Oxoacyl-[acyl-carrier protein] <=> (3R)-3-Hydroxyacyl-[acyl-carrier protein]. (3R)-3-Hydroxyacyl-[acyl-carrier protein] + NADP+ <=> 3-Oxoacyl-[acyl-carrier protein] + NADPH + H+ (R02767, EC 1.1.1.100). Catalysed by 3-oxoacyl-[acyl-carrier protein] reductase: fabG.
* (3R)-3-Hydroxyacyl-[acyl-carrier protein] <=> trans-2,3-Dehydroacyl-[acyl-carrier protein]. (3R)-3-Hydroxyacyl-[acyl-carrier protein] <=> trans-2,3-Dehydroacyl-[acyl-carrier protein] + H2O (R10208, EC 4.2.1.59). Catalysed by 3-hydroxyacyl-[acyl-carrier-protein] dehydratase: fabZ.
* trans-2,3-Dehydroacyl-[acyl-carrier protein] <=> Acyl-[acyl-carrier protein]. Acyl-[acyl-carrier protein] + NAD+ <=> trans-2,3-Dehydroacyl-[acyl-carrier protein] + NADH + H+ (R01403, EC 1.3.1.9). Catalysed by enoyl-[acyl-carrier protein] reductase I: E150_00550.
* trans-2,3-Dehydroacyl-[acyl-carrier protein] <=> Acyl-[acyl-carrier protein]. Acyl-[acyl-carrier protein] + NADP+ <=> trans-2,3-Dehydroacyl-[acyl-carrier protein] + NADPH + H+ (R01404, EC 1.3.1.10). Catalysed by enoyl-[acyl-carrier protein] reductase I: E150_00550.
* Hexadecanoyl-[acp] + Malonyl-[acyl-carrier protein] => 3-Oxostearoyl-[acp]. Hexadecanoyl-[acp] + Malonyl-[acyl-carrier protein] <=> 3-Oxostearoyl-[acp] + Acyl-carrier protein + CO2 (R07762, EC 2.3.1.179). Catalysed by 3-oxoacyl-[acyl-carrier-protein] synthase II: E150_04105.
* 3-Oxostearoyl-[acp] <=> (3R)-3-Hydroxyoctadecanoyl-[acyl-carrier protein]. 3-Oxostearoyl-[acp] + NADPH + H+ <=> (3R)-3-Hydroxyoctadecanoyl-[acyl-carrier protein] + NADP+ (R07763, EC 1.1.1.100). Catalysed by 3-oxoacyl-[acyl-carrier protein] reductase: fabG.
* (3R)-3-Hydroxyoctadecanoyl-[acyl-carrier protein] <=> (2E)-Octadecenoyl-[acp]. (3R)-3-Hydroxyoctadecanoyl-[acyl-carrier protein] <=> (2E)-Octadecenoyl-[acp] + H2O (R07764, EC 2.3.1.-, 4.2.1.-). Catalysed by 3-hydroxyacyl-[acyl-carrier-protein] dehydratase: fabZ.
* (2E)-Octadecenoyl-[acp] <=> Octadecanoyl-[acyl-carrier protein]. (2E)-Octadecenoyl-[acp] + NADH + H+ <=> Octadecanoyl-[acyl-carrier protein] + NAD+ (R07765, EC 1.3.1.9). Catalysed by enoyl-[acyl-carrier protein] reductase I: E150_00550.

## Other genes on the map
* acpP (E150_01225): acyl carrier protein [K02078]

## Modules complete in this genome
* Fatty acid biosynthesis, initiation (M00082)
* Fatty acid biosynthesis, elongation (M00083)
